Entner-Doudoroff pathway III (semi-phosphorylative) in an organism or community that the file does not name
Subsystem of 2_gapfilling_blastp (AuReMe/MeneVal), a genome-scale metabolic model of an organism or community that the file does not name. It holds 6 reactions and 12 genes.

1. Enolase
   2-phospho-D-glycerate <=> H2O + phosphoenolpyruvate  (cytosol)
   Genes: (c1971) or (c3344) or (c4920)

2. Pyruvate kinase I
   H+ + phosphoenolpyruvate + ADP => pyruvate + ATP  (cytosol)
   Genes: (c2268) or (c2071)

3. Probable phosphoglycerate mutase 2
   2-phospho-D-glycerate <=> 3-phospho-D-glycerate  (cytosol)
   Genes: (c4438) or (c0831) or (c5482)

4. 2-dehydro-3-deoxygluconokinase
   2-dehydro-3-deoxy-D-gluconate + ATP => H+ + 2-dehydro-3-deoxy-D-gluconate 6-phosphate + ADP  (cytosol)
   Genes: (c2176) or (c4337)

5. KHG/KDPG aldolase
   2-dehydro-3-deoxy-D-gluconate 6-phosphate => pyruvate + D-glyceraldehyde 3-phosphate  (cytosol)
   Genes: (c4777) or (c2263)

6. D-Glucono-1,5-lactone lactonohydrolase
   D-glucono-1,5-lactone + H2O => H+ + D-gluconate  (cytosol)